# C5-Branched dibasic acid metabolism - Janthinobacterium sp. 1_2014MBL_MicDiv
KEGG pathway jaz00660
Organism: Janthinobacterium sp. 1_2014MBL_MicDiv (Prokaryotes > Bacteria > Betaproteobacteria > Janthinobacterium)
The steps and any description are KEGG's general ones. This genome's genes are matched to them by orthology.
Class: Metabolism > Carbohydrate metabolism

Isoleucine biosynthesis, pyruvate => 2-oxobutanoate (module M00535, partly present)
(1) Pyruvate => (R)-2-Methylmalate. Reaction R07399. No gene is listed for this step.
(2) (R)-2-Methylmalate <=> 2-Methylmaleate. (R)-2-Methylmalate <=> 2-Methylmaleate + H2O (R03896, EC 4.2.1.35). Catalysed by 3-isopropylmalate/(R)-2-methylmalate dehydratase large subunit: YQ44_05580; 3-isopropylmalate/(R)-2-methylmalate dehydratase small subunit: YQ44_05585.
(3) 2-Methylmaleate <=> D-erythro-3-Methylmalate. 2-Methylmaleate + H2O <=> D-erythro-3-Methylmalate (R03898, EC 4.2.1.35). Catalysed by 3-isopropylmalate/(R)-2-methylmalate dehydratase large subunit: YQ44_05580; 3-isopropylmalate/(R)-2-methylmalate dehydratase small subunit: YQ44_05585.
(4) D-erythro-3-Methylmalate <=> 2-Oxobutanoate. 2-Oxobutanoate + CO2 + NADH + H+ <=> D-erythro-3-Methylmalate + NAD+ (R00994, EC 1.1.1.85). Catalysed by 3-isopropylmalate dehydrogenase: YQ44_05590.

Further reactions
  Pyruvate => (S)-2-Acetolactate. (S)-2-Acetolactate + CO2 <=> 2 Pyruvate (R00226, EC 2.2.1.6). Catalysed by acetolactate synthase I/II/III large subunit: YQ44_07035, YQ44_22575, YQ44_23935; acetolactate synthase I/III small subunit: YQ44_07040.
  Itaconate <=> Itaconyl-CoA. ATP + Itaconate + CoA <=> ADP + Orthophosphate + Itaconyl-CoA (R02404, EC 6.2.1.5). Catalysed by succinyl-CoA synthetase alpha subunit: YQ44_01345; succinyl-CoA synthetase beta subunit: sucC (YQ44_01340).
